1009464.3 (emmamglass/PATHGENN): Inositol phosphate metabolism
Organism: Gardnerella vaginalis HMP9231
3 reactions and 1 gene.
The model file names no subsystems; reactions are grouped by the subsystem or pathway that their identifiers have in BiGG, VMH, KEGG or MetaCyc, so a group may be only a fragment of its pathway.
The model names genes by KEGG entries, such as gvg:HMPREF0421_20796. These are probably homologs, not this organism's own genes.

1. 1D-myo-Inositol 1-phosphate phosphohydrolase (rxn30897_c), EC 3.1.3.25
   Inositol 1-phosphate + H2O => L-Inositol + Phosphate  (cytosol)
   Genes: gvg:HMPREF0421_20796

2. CDPdiacylglycerol:myo-inositol 3-phosphatidyltransferase (rxn06046_c), EC 2.7.8.11
   L-Inositol + CDP-diacylglycerol <=> 1-Phosphatidyl-myo-inositol + CMP + H+  (cytosol)

3. 1D-myo-Inositol 4-phosphate phosphohydrolase (rxn28169_c), EC 3.1.3.25
   Inositol 4-phosphate + H2O => Phosphate + L-Inositol  (cytosol)
   Genes: gvg:HMPREF0421_20796